MetaCyc:NAD(P)/NADPH interconversion in Arabidopsis thaliana
Subsystem of Model Exported from COBRA Toolbox (emilpaulitz/PCM), a genome-scale metabolic model of Arabidopsis thaliana. It holds 3 reactions and 8 genes.

1. NADPH:NAD+ oxidoreductase (R00112), EC 1.6.1.1, 1.6.1.2, 1.6.1.3
   NAD+ + NADPH ⇌ NADH + NADP+  (chloroplast)

2. NADP+ 2'-phosphohydrolase (R00118), EC 3.1.3.108
   H2O, water + NADP+ → NAD+ + Orthophosphate  (chloroplast)
   Genes: GRMZM5G839422_T01.CDS or GRMZM2G110063_T01.CDS or GRMZM2G110063_T02.CDS
   Note: Evidence and GPR from Uniprot or BRENDA

3. ATP:NADH 2'-phosphotransferase (R00105), EC 2.7.1.86
   Adenosine 5-triphosphate + NADH → NADPH + Adenosine 5-diphosphate + H+, proton  (chloroplast)
   Genes: Potri.001G256100 or Potri.009G051500 or Potri.T085300 or Potri.011G104400 or Potri.T085900
   Note: Evidence and GPR from Uniprot or BRENDA

Genes: GRMZM5G839422_T01.CDS, GRMZM2G110063_T01.CDS, GRMZM2G110063_T02.CDS, Potri.001G256100, Potri.009G051500, Potri.T085300, Potri.011G104400, Potri.T085900